Phenylobacterium-zucineum (paromita98/RECONSTRUCTION-OF-GENOME-SCALE-METABOLIC-MODEL): UMP biosynthesis II
Organism: Phenylobacterium zucineum
8 reactions and 6 genes.

- H2O + 2 ATP + L-Glutamine + H2CO3 => 2 H+ + 2 ADP + Phosphate + L-Glutamate + Carbamoylphosphate in the cytosol. hydrogen-carbonate:L-glutamine amido-ligase (ADP-forming, carbamate-phosphorylating) (EC 6.3.5.5, 2.7.2.9), encoded by NC_011144_1_2967479_2966340 and NC_011144_1_2974648_2977842. KEGG R00575; MetaNetX MNXR96485.
- Carbamoylphosphate + L-Aspartate <=> H+ + Phosphate + N-Carbamoyl-L-aspartate in the cytosol. Carbamoyl-phosphate:L-aspartate carbamoyltransferase (EC 2.1.3.2), no gene assigned. KEGG R01397; MetaNetX MNXR96080.
- H2O + S-Dihydroorotate <=> H+ + N-Carbamoyl-L-aspartate in the cytosol. (S)-Dihydroorotate amidohydrolase (EC 3.5.2.3), encoded by NC_011144_1_1500351_1499077. KEGG R01993; MetaNetX MNXR97428.
- NH3 + 2 ATP + H2CO3 => 2 H+ + 2 ADP + Phosphate + Carbamoylphosphate in the cytosol. rxn07456 (EC 6.3.5.5, 2.7.2.9), encoded by NC_011144_1_2967479_2966340 and NC_011144_1_2974648_2977842. KEGG R07641; MetaNetX MNXR96486.
- S-Dihydroorotate + Ubiquinone-8 => Orotate + Ubiquinol-8 in the cytosol. (S)-dihydroorotate:quinone oxidoreductase (EC 1.3.5.2), encoded by NC_011144_1_446922_447923.
- PRPP + Orotate => H+ + PPi + Orotidylic acid in the cytosol. Orotidine-5'-phosphate:diphosphate phospho-alpha-D-ribosyl-transferase (EC 2.4.2.10), encoded by NC_011144_1_2104045_2103470. KEGG R01870; MetaNetX MNXR102231.
- H+ + Orotidylic acid => CO2 + UMP in the cytosol. orotidine-5'-phosphate carboxy-lyase (UMP-forming) (EC 4.1.1.23), encoded by NC_011144_1_44015_44644. KEGG R00965; MetaNetX MNXR102190.
- PRPP + 5-FU => PPi + 5-Fluorouridine monophosphate in the cytosol. 5-fluorouridine monophosphate:diphosphate phospho-alpha-D-ribosyl-transferase (EC 2.4.2.10), encoded by NC_011144_1_2104045_2103470. KEGG R08231; MetaNetX MNXR95071.

Genes: NC_011144_1_2967479_2966340, NC_011144_1_2974648_2977842, NC_011144_1_44015_44644, NC_011144_1_2104045_2103470, NC_011144_1_1500351_1499077, NC_011144_1_446922_447923